4-nitrotoluene degradation II in an organism or community that the file does not name
Subsystem of GCA_036503815.1 (dienerlab/2026_strain_course), a genome-scale metabolic model of an organism or community that the file does not name. It holds 3 reactions and 8 genes.

1. 2-Aminomuconate semialdehyde:NAD+ 6-oxidoreductase (rxn02744_c0), EC 1.2.1.32
   H2O + NAD + 2-Aminomuconate semialdehyde <=> 3 H+ + NADH + o-Aminomuconate  (cytosol)
   Genes: AP027764_1_1132 or AP027764_1_131 or AP027764_1_2454 or AP027764_1_2478 or AP027764_1_2542 or AP027764_1_3505

2. 4-hydroxy-2-oxopentanoate aldolase(p-xylene) (rxn03610_c0), EC 4.1.3.39
   Pyruvate + Propanal <=> 4-Hydroxy-2-oxohexanoate  (cytosol)
   Genes: AP027764_1_1548 or AP027764_1_3459

3. 2-hydroxy-5-methyl-cis,cis-muconic semialdehyde:NAD+ 6-oxidoreductase (rxn03654_c0), EC 1.2.1.32
   H2O + NAD + 2-Hydroxy-5-methyl-cis,cis-muconic semialdehyde <=> 2 H+ + NADH + 2-Hydroxy-5-methyl-cis,cis-muconate  (cytosol)
   Genes: AP027764_1_1132 or AP027764_1_131 or AP027764_1_2454 or AP027764_1_2478 or AP027764_1_2542 or AP027764_1_3505

Genes: AP027764_1_1132, AP027764_1_131, AP027764_1_2454, AP027764_1_2478, AP027764_1_2542, AP027764_1_3505, AP027764_1_1548, AP027764_1_3459